One subsystem of AGORA2 Enterococcus faecium UAA1023, a genome-scale metabolic model of Enterococcus faecium UAA1023, version 2.01: 7 reactions and 4 genes.

reaction | equation | compartment | EC | gene rule | PMID
pyruvatethiamin diphosphate acetaldehydetransferase | H+ + Pyruvate + Thiamine diphosphate => CO2 + Hydroxy ethyl Thiamin diphosphate | cytosol | 2.2.1.6 | U9U_RS14240 or (U9U_RS17025 and U9U_RS17030) | -
Isoleucine Transaminase | 2-Oxoglutarate + L-isoleucine <=> 3-methyl-2-oxopentanoate + L-glutamate | cytosol | 2.6.1.42 | 1158549.3.2389_18.peg | -
2-oxoisovalerate dehydrogenase (acylating; 3-methyl-2-oxopentanoate) | 3-methyl-2-oxopentanoate + CoA + NAD+ => 2-methylbutanoyl-CoA(4-) + CO2 + NADH | cytosol | 1.2.1.25 | - | -
Leucine Transaminase | 2-Oxoglutarate + L-leucine <=> 4-methyl-2-oxopentanoate + L-glutamate | cytosol | 2.6.1.42, 2.6.1.6, 2.6.1.67 | 1158549.3.2389_18.peg | -
2-oxoisovalerate dehydrogenase (acylating; 4-methyl-2-oxopentaoate) | 4-methyl-2-oxopentanoate + CoA + NAD+ <=> CO2 + Isovaleryl-CoA + NADH | cytosol | 1.2.1.25 | - | -
Valine Transaminase | 2-Oxoglutarate + L-valine <=> 3-methyl-2-oxobutanoate + L-glutamate | cytosol | 2.6.1.42, 2.6.1.6 | 1158549.3.2389_18.peg | -
Lipoamide synthase | S-Acetyldihydrolipoamide + Thiamine diphosphate => Hydroxy ethyl Thiamin diphosphate + lipoamide | cytosol | 1.2.4.1 | U9U_RS17025 and U9U_RS17030 | -

Subsystem: Valine, leucine, and isoleucine metabolism